YL31 (AGStecher/OMM12-Resource): sorbitol biosynthesis II
Organism: Flavonifractor plautii
6 reactions and 1 gene.

- H2O + Gluconolactone → H+ + GLCN in the cytosol. D-Glucono-1,5-lactone lactonohydrolase (EC 3.1.1.17), no gene assigned.
- ATP + GLCN → H+ + ADP + 6-Phospho-D-gluconate in the cytosol. ATP:D-Gluconate 6-phosphotransferase (EC 2.7.1.12), encoded by QQR04281_1.
- H2O + L-Arabinono-1,5-lactone → H+ + L-Arabinonate in the cytosol. L-Arabinono-1,5-lactone lactonohydrolase (EC 3.1.1.17), no gene assigned.
- H2O + L-Gulonolactone ⇌ H+ + Gulonate in the cytosol. L-Gulono-1,4-lactone lactonohydrolase (EC 3.1.1.17), no gene assigned.
- H2O + 2-Oxepanone → H+ + 6-Hydroxyhexanoate in the cytosol. epsilon-Caprolactone lactonohydrolase (EC 3.1.1.17), no gene assigned.
- H2O + Dehydroascorbate → 2,3-Dioxo-L-gulonate in the cytosol. L-Dehydroascorbate lactonohydrolase (EC 3.1.1.17), no gene assigned.